# Pentose and glucuronate interconversions - Bacillus sp. FCW2
KEGG pathway bafc00040
Organism: Bacillus sp. FCW2 (Prokaryotes > Bacteria > Bacilli > Bacillus)
Derived from the reference map by orthology, which does not show that the pathway is active here.
Only part of this genome's gene assignments is listed here.
Class: Metabolism > Carbohydrate metabolism

## Reactions
Xylitol <=> D-Xylulose. Xylitol + NAD+ <=> D-Xylulose + NADH + H+ (R01896, EC 1.1.1.14). Catalysed by L-iditol 2-dehydrogenase: gutB (K3G25_15675).
D-Xylulose <=> D-Xylulose 5-phosphate. ATP + D-Xylulose <=> ADP + D-Xylulose 5-phosphate (R01639, EC 2.7.1.17). Catalysed by xylulokinase: xylB (K3G25_08990).
D-Glucose 1-phosphate => UDP-glucose. UTP + D-Glucose 1-phosphate <=> Diphosphate + UDP-glucose (R00289, EC 2.7.7.9). Catalysed by UTP--glucose-1-phosphate uridylyltransferase: galU (K3G25_12065), galU (K3G25_17135).
D-Glucuronate <=> D-Fructuronate (R01482, EC 5.3.1.12). Catalysed by glucuronate isomerase: uxaC (K3G25_01870).
D-Galacturonate <=> D-Tagaturonate (R01983, EC 5.3.1.12). Catalysed by glucuronate isomerase: uxaC.
D-Xylose <=> D-Xylulose (R01432, EC 5.3.1.5). Catalysed by xylose isomerase: xylA (K3G25_08995).
D-Ribulose 5-phosphate <=> D-Xylulose 5-phosphate (R01529, EC 5.1.3.1). Catalysed by ribulose-phosphate 3-epimerase: rpe (K3G25_09930).
D-Ribulose <=> D-Ribulose 5-phosphate. ATP + D-Ribulose <=> ADP + D-Ribulose 5-phosphate (R01526, EC 2.7.1.16). Catalysed by L-ribulokinase: araB (K3G25_04460).
L-Arabinose <=> L-Ribulose (R01761, EC 5.3.1.4). Catalysed by L-arabinose isomerase: araA (K3G25_04455).
L-Ribulose <=> L-Ribulose 5-phosphate. ATP + L-Ribulose <=> ADP + L-Ribulose 5-phosphate (R02439, EC 2.7.1.16). Catalysed by L-ribulokinase: araB.
L-Ribulose 5-phosphate <=> D-Xylulose 5-phosphate (R05850, EC 5.1.3.4). Catalysed by L-ribulose-5-phosphate 4-epimerase: araD (K3G25_04465).
